A KEGG organism pathway
Organism: Pandoraea vervacti (Prokaryotes > Bacteria > Betaproteobacteria > Pandoraea) (part 2 of 2)
The steps and any description are KEGG's general ones. This genome's genes are matched to them by orthology.

Reaction sequence 14:
Step 13: Cobyrinate => Cob(II)yrinate a,c diamide. Cobyrinate + 2 L-Glutamine + 2 ATP + 2 H2O <=> Cob(II)yrinate a,c diamide + 2 L-Glutamate + 2 ADP + 2 Orthophosphate (R05815, EC 6.3.5.11). Catalysed by cobyrinic acid a,c-diamide synthase: UC34_18625.

Reaction sequence 15 (genes listed for only part of it):
Step 1: L-Glutamate => L-Glutamyl-tRNA(Glu). tRNA(Glu) + L-Glutamate + ATP <=> L-Glutamyl-tRNA(Glu) + Diphosphate + AMP (R05578, EC 6.1.1.17). Catalysed by glutamyl-tRNA synthetase: UC34_09525.
Step 2: L-Glutamyl-tRNA(Glu) => (S)-4-Amino-5-oxopentanoate. L-Glutamyl-tRNA(Glu) + NADPH + H+ <=> (S)-4-Amino-5-oxopentanoate + tRNA(Glu) + NADP+ (R04109, EC 1.2.1.70). Catalysed by glutamyl-tRNA reductase: UC34_22090.
Step 3: (S)-4-Amino-5-oxopentanoate => 5-Aminolevulinate. 5-Aminolevulinate <=> (S)-4-Amino-5-oxopentanoate (R02272, EC 5.4.3.8). Catalysed by glutamate-1-semialdehyde 2,1-aminomutase: UC34_05830.
Step 4: 5-Aminolevulinate => Porphobilinogen. 2 5-Aminolevulinate <=> Porphobilinogen + 2 H2O (R00036, EC 4.2.1.24). Catalysed by porphobilinogen synthase: UC34_22825.
Step 5: Porphobilinogen => Hydroxymethylbilane. 4 Porphobilinogen + H2O <=> Hydroxymethylbilane + 4 Ammonia (R00084, EC 2.5.1.61). Catalysed by hydroxymethylbilane synthase: UC34_06605.
Step 6: Hydroxymethylbilane => Uroporphyrinogen III. Reaction R03165. No gene is listed for this step.
Step 7: Uroporphyrinogen III => Coproporphyrinogen III. Uroporphyrinogen III <=> Coproporphyrinogen III + 4 CO2 (R03197, EC 4.1.1.37). Catalysed by uroporphyrinogen decarboxylase: UC34_23720.
Step 8: Coproporphyrinogen III => Protoporphyrinogen IX. Coproporphyrinogen III + Oxygen <=> Protoporphyrinogen IX + 2 CO2 + 2 H2O (R03220, EC 1.3.3.3). Catalysed by coproporphyrinogen III oxidase: UC34_18805. Alternatively: Coproporphyrinogen III + 2 S-Adenosyl-L-methionine <=> Protoporphyrinogen IX + 2 CO2 + 2 L-Methionine + 2 5'-Deoxyadenosine (R06895, EC 1.3.98.3). Catalysed by oxygen-independent coproporphyrinogen III oxidase: UC34_00835.
Step 9: Protoporphyrinogen IX => Protoporphyrin. Protoporphyrinogen IX + 3 Acceptor <=> Protoporphyrin + 3 Reduced acceptor (R12605, EC 1.3.99.-). Catalysed by protoporphyrinogen IX oxidase: UC34_04555, UC34_23025.
Step 10: Protoporphyrin => Heme. Protoporphyrin + Fe2+ <=> Heme + 2 H+ (R00310, EC 4.98.1.1). Catalysed by protoporphyrin/coproporphyrin ferrochelatase: UC34_19715.

Reaction sequence 16 (genes listed for only part of it):
Step 1: GTP => 2,5-Diamino-6-(5-phospho-D-ribosylamino)pyrimidin-4(3H)-one. GTP + 4 H2O <=> Formate + 2,5-Diamino-6-(5-phospho-D-ribosylamino)pyrimidin-4(3H)-one + 2 Orthophosphate (R00425, EC 3.5.4.25). Catalysed by GTP cyclohydrolase II: UC34_08045; 3,4-dihydroxy 2-butanone 4-phosphate synthase / GTP cyclohydrolase II: UC34_05750.
Step 2: 2,5-Diamino-6-(5-phospho-D-ribosylamino)pyrimidin-4(3H)-one => 5-Amino-6-(5'-phosphoribosylamino)uracil. 2,5-Diamino-6-(5-phospho-D-ribosylamino)pyrimidin-4(3H)-one + H2O <=> 5-Amino-6-(5'-phosphoribosylamino)uracil + Ammonia (R03459, EC 3.5.4.26). Catalysed by diaminohydroxyphosphoribosylaminopyrimidine deaminase / 5-amino-6-(5-phosphoribosylamino)uracil reductase: UC34_05810.
Step 3: 5-Amino-6-(5'-phosphoribosylamino)uracil => 5-Amino-6-(5'-phospho-D-ribitylamino)uracil. 5-Amino-6-(5'-phospho-D-ribitylamino)uracil + NADP+ <=> 5-Amino-6-(5'-phosphoribosylamino)uracil + NADPH + H+ (R03458, EC 1.1.1.193). Catalysed by diaminohydroxyphosphoribosylaminopyrimidine deaminase / 5-amino-6-(5-phosphoribosylamino)uracil reductase: UC34_05810.
Step 4: 5-Amino-6-(5'-phospho-D-ribitylamino)uracil => 5-Amino-6-(1-D-ribitylamino)uracil. Reaction R07280. No gene is listed for this step.
Step 5: New starting compound: D-Ribulose 5-phosphate => L-3,4-Dihydroxybutan-2-one 4-phosphate. D-Ribulose 5-phosphate <=> L-3,4-Dihydroxybutan-2-one 4-phosphate + Formate (R07281, EC 4.1.99.12). Catalysed by 3,4-dihydroxy 2-butanone 4-phosphate synthase: UC34_16835; 3,4-dihydroxy 2-butanone 4-phosphate synthase / GTP cyclohydrolase II: UC34_05750.
Step 6: 5-Amino-6-(1-D-ribitylamino)uracil + L-3,4-Dihydroxybutan-2-one 4-phosphate => 6,7-Dimethyl-8-(D-ribityl)lumazine. 5-Amino-6-(1-D-ribitylamino)uracil + L-3,4-Dihydroxybutan-2-one 4-phosphate <=> 6,7-Dimethyl-8-(D-ribityl)lumazine + 2 H2O + Orthophosphate (R04457, EC 2.5.1.78). Catalysed by 6,7-dimethyl-8-ribityllumazine synthase: UC34_05745.
Step 7: 6,7-Dimethyl-8-(D-ribityl)lumazine => Riboflavin. 2 6,7-Dimethyl-8-(D-ribityl)lumazine <=> Riboflavin + 5-Amino-6-(1-D-ribitylamino)uracil (R00066, EC 2.5.1.9). Catalysed by riboflavin synthase: UC34_10355.
Step 8: Riboflavin => FMN. ATP + Riboflavin <=> ADP + FMN (R00549, EC 2.7.1.26). Catalysed by riboflavin kinase / FMN adenylyltransferase: UC34_19275.
Step 9: FMN => FAD. ATP + FMN <=> Diphosphate + FAD (R00161, EC 2.7.7.2). Catalysed by riboflavin kinase / FMN adenylyltransferase: UC34_19275.

Reaction sequence 17:
Step 1: L-Glutamine => Carbamoyl phosphate. 2 ATP + L-Glutamine + HCO3- + H2O <=> 2 ADP + Orthophosphate + L-Glutamate + Carbamoyl phosphate (R00575, EC 6.3.5.5). Catalysed by carbamoyl-phosphate synthase large subunit: UC34_16515; carbamoyl-phosphate synthase small subunit: UC34_16525.
Step 2: Carbamoyl phosphate => N-Carbamoyl-L-aspartate. Carbamoyl phosphate + L-Aspartate <=> Orthophosphate + N-Carbamoyl-L-aspartate (R01397, EC 2.1.3.2). Catalysed by aspartate carbamoyltransferase catalytic subunit: UC34_16955, UC34_20915.
Step 3: N-Carbamoyl-L-aspartate => (S)-Dihydroorotate. (S)-Dihydroorotate + H2O <=> N-Carbamoyl-L-aspartate (R01993, EC 3.5.2.3). Catalysed by dihydroorotase: UC34_04465, UC34_20910.
Step 4: (S)-Dihydroorotate => Orotate. (S)-Dihydroorotate + Quinone <=> Orotate + Hydroquinone (R01868, EC 1.3.5.2). Catalysed by dihydroorotate dehydrogenase: UC34_10005. Alternatively: (S)-Dihydroorotate + NAD+ <=> Orotate + H+ + NADH (R01869, EC 1.3.1.14). Catalysed by dihydroorotate dehydrogenase electron transfer subunit: UC34_07140, UC34_08360; dihydroorotate dehydrogenase (NAD+) catalytic subunit: UC34_08355.
Step 5: Orotate + 5-Phospho-alpha-D-ribose 1-diphosphate => Orotidine 5'-phosphate. Orotidine 5'-phosphate + Diphosphate <=> Orotate + 5-Phospho-alpha-D-ribose 1-diphosphate (R01870, EC 2.4.2.10). Catalysed by orotate phosphoribosyltransferase: UC34_23305.
Step 6: Orotidine 5'-phosphate => UMP. Orotidine 5'-phosphate <=> UMP + CO2 (R00965, EC 4.1.1.23). Catalysed by orotidine-5'-phosphate decarboxylase: UC34_21440.

Reaction sequence 18 (genes listed for only part of it):
Step 1: Malonyl-[acyl-carrier protein] => Malonyl-[acp] methyl ester. S-Adenosyl-L-methionine + Malonyl-[acyl-carrier protein] <=> S-Adenosyl-L-homocysteine + Malonyl-[acp] methyl ester (R09543, EC 2.1.1.197). Catalysed by malonyl-CoA O-methyltransferase: UC34_02655.
Step 2: Malonyl-[acp] methyl ester => 3-Ketoglutaryl-[acp] methyl ester. Malonyl-[acp] methyl ester + Malonyl-[acyl-carrier protein] <=> 3-Ketoglutaryl-[acp] methyl ester + CO2 + Acyl-carrier protein (R10115, EC 2.3.1.179, 2.3.1.41). Catalysed by 3-oxoacyl-[acyl-carrier-protein] synthase I: UC34_13695, UC34_13720; 3-oxoacyl-[acyl-carrier-protein] synthase II: UC34_13710, UC34_20225.
Step 3: 3-Ketoglutaryl-[acp] methyl ester => 3-Hydroxyglutaryl-[acp] methyl ester. 3-Ketoglutaryl-[acp] methyl ester + NADPH + H+ <=> 3-Hydroxyglutaryl-[acp] methyl ester + NADP+ (R10116, EC 1.1.1.100). Catalysed by 3-oxoacyl-[acyl-carrier protein] reductase: UC34_03515, fabG (UC34_06645), UC34_10390, UC34_12370, UC34_13705, UC34_13905, UC34_15835, UC34_17440, UC34_18770, UC34_19350, fabG (UC34_20235).
Step 4: 3-Hydroxyglutaryl-[acp] methyl ester => Enoylglutaryl-[acp] methyl ester. 3-Hydroxyglutaryl-[acp] methyl ester <=> Enoylglutaryl-[acp] methyl ester + H2O (R10117, EC 4.2.1.59). Catalysed by 3-hydroxyacyl-[acyl-carrier-protein] dehydratase: UC34_11115.
Step 5: Enoylglutaryl-[acp] methyl ester => Glutaryl-[acp] methyl ester. Reaction R10118. No gene is listed for this step.
Step 6: Glutaryl-[acp] methyl ester => 3-Ketopimeloyl-[acp] methyl ester. Glutaryl-[acp] methyl ester + Malonyl-[acyl-carrier protein] <=> 3-Ketopimeloyl-[acp] methyl ester + CO2 + Acyl-carrier protein (R10119, EC 2.3.1.179, 2.3.1.41). Catalysed by 3-oxoacyl-[acyl-carrier-protein] synthase I: UC34_13695, UC34_13720; 3-oxoacyl-[acyl-carrier-protein] synthase II: UC34_13710, UC34_20225.
Step 7: 3-Ketopimeloyl-[acp] methyl ester => 3-Hydroxypimeloyl-[acp] methyl ester. 3-Ketopimeloyl-[acp] methyl ester + NADPH + H+ <=> 3-Hydroxypimeloyl-[acp] methyl ester + NADP+ (R10120, EC 1.1.1.100). Catalysed by 3-oxoacyl-[acyl-carrier protein] reductase: UC34_03515, fabG, UC34_10390, UC34_12370, UC34_13705, UC34_13905, UC34_15835, UC34_17440, UC34_18770, UC34_19350.
Step 8: 3-Hydroxypimeloyl-[acp] methyl ester => Enoylpimeloyl-[acp] methyl ester. 3-Hydroxypimeloyl-[acp] methyl ester <=> Enoylpimeloyl-[acp] methyl ester + H2O (R10121, EC 4.2.1.59). Catalysed by 3-hydroxyacyl-[acyl-carrier-protein] dehydratase: UC34_11115.
Step 9: Enoylpimeloyl-[acp] methyl ester => Pimeloyl-[acyl-carrier protein] methyl ester. Reaction R10122. No gene is listed for this step.
Step 10: Pimeloyl-[acyl-carrier protein] methyl ester => Pimeloyl-[acyl-carrier protein]. Reaction R09725. No gene is listed for this step.

Reaction sequence 19 (genes listed for only part of it):
Step 1: L-Tryptophan => L-Formylkynurenine. L-Tryptophan + Oxygen <=> L-Formylkynurenine (R00678, EC 1.13.11.11). Catalysed by tryptophan 2,3-dioxygenase: UC34_17875.
Step 2: L-Formylkynurenine => L-Kynurenine. L-Formylkynurenine + H2O <=> Formate + L-Kynurenine (R01959, EC 3.5.1.9). Catalysed by arylformamidase: UC34_17865.
Step 3: L-Kynurenine => 3-Hydroxy-L-kynurenine. Reaction R01960. No gene is listed for this step.
Step 4: 3-Hydroxy-L-kynurenine => 3-Hydroxyanthranilate. 3-Hydroxy-L-kynurenine + H2O <=> 3-Hydroxyanthranilate + L-Alanine (R02668, EC 3.7.1.3). Catalysed by kynureninase: UC34_17870.
Step 5: 3-Hydroxyanthranilate => 2-Amino-3-carboxymuconate semialdehyde. 3-Hydroxyanthranilate + Oxygen <=> 2-Amino-3-carboxymuconate semialdehyde (R02665, EC 1.13.11.6). Catalysed by 3-hydroxyanthranilate 3,4-dioxygenase: UC34_17040.
Step 6: 2-Amino-3-carboxymuconate semialdehyde => Quinolinate. Quinolinate + H2O <=> 2-Amino-3-carboxymuconate semialdehyde (R04293). Non-enzymatic.
Step 7: Quinolinate => Nicotinate D-ribonucleotide. Reaction R03348 (UC34_19245), as in step 3 of reaction sequence 5.
Step 8: Nicotinate D-ribonucleotide => Deamino-NAD+. Reaction R03005 (UC34_18810), as in step 4 of reaction sequence 5.
Step 9: Deamino-NAD+ => NAD+. Reaction R00257 (UC34_06715), as in step 5 of reaction sequence 5.

Reaction sequence 20 (genes listed for only part of it):
Step 1: Sulfur-carrier protein => Adenylyl-[sulfur-carrier protein]. Reaction R07459. No gene is listed for this step.
Step 2: Adenylyl-[sulfur-carrier protein] => Thiocarboxy-[sulfur-carrier protein]. Reaction R07461. No gene is listed for this step.
Step 3: New starting compound: Glycine => Iminoglycine. Glycine + Oxygen <=> Iminoglycine + Hydrogen peroxide (R07463, EC 1.4.3.19). Catalysed by glycine oxidase: UC34_22680.
Step 4: 1-Deoxy-D-xylulose 5-phosphate + Iminoglycine + Thiocarboxy-[sulfur-carrier protein] => 2-[(2R,5Z)-2-Carboxy-4-methylthiazol-5(2H)-ylidene]ethyl phosphate. 1-Deoxy-D-xylulose 5-phosphate + Iminoglycine + Thiocarboxy-[sulfur-carrier protein] <=> 2-[(2R,5Z)-2-Carboxy-4-methylthiazol-5(2H)-ylidene]ethyl phosphate + Sulfur-carrier protein + 2 H2O (R10247, EC 2.8.1.10). Catalysed by thiazole synthase: UC34_22670.
Step 5: 2-[(2R,5Z)-2-Carboxy-4-methylthiazol-5(2H)-ylidene]ethyl phosphate => 2-(2-Carboxy-4-methylthiazol-5-yl)ethyl phosphate. Reaction R09977. No gene is listed for this step.
Step 6: New starting compound: Aminoimidazole ribotide => 4-Amino-2-methyl-5-(phosphooxymethyl)pyrimidine. Aminoimidazole ribotide + S-Adenosyl-L-methionine <=> 4-Amino-2-methyl-5-(phosphooxymethyl)pyrimidine + 5'-Deoxyadenosine + L-Methionine + Formate + CO (R03472, EC 4.1.99.17). Catalysed by phosphomethylpyrimidine synthase: UC34_18965.
Step 7: 4-Amino-2-methyl-5-(phosphooxymethyl)pyrimidine => 4-Amino-5-hydroxymethyl-2-methylpyrimidine diphosphate. ATP + 4-Amino-2-methyl-5-(phosphooxymethyl)pyrimidine <=> ADP + 4-Amino-5-hydroxymethyl-2-methylpyrimidine diphosphate (R04509, EC 2.7.4.7). Catalysed by hydroxymethylpyrimidine/phosphomethylpyrimidine kinase: UC34_10945, UC34_20940.
Step 8: 4-Amino-5-hydroxymethyl-2-methylpyrimidine diphosphate + 2-(2-Carboxy-4-methylthiazol-5-yl)ethyl phosphate => Thiamin monophosphate. 4-Amino-5-hydroxymethyl-2-methylpyrimidine diphosphate + 2-(2-Carboxy-4-methylthiazol-5-yl)ethyl phosphate <=> Thiamin monophosphate + Diphosphate + CO2 (R10712, EC 2.5.1.3). Catalysed by thiamine-phosphate pyrophosphorylase: UC34_22665.
Step 9: Thiamin monophosphate => Thiamin diphosphate. ATP + Thiamin monophosphate <=> ADP + Thiamin diphosphate (R00617, EC 2.7.4.16). Catalysed by thiamine-monophosphate kinase: UC34_21415.

Reaction sequence 21 (genes listed for only part of it):
Step 1: D-Erythrose 4-phosphate <=> 4-Phospho-D-erythronate. Reaction R01825. No gene is listed for this step.
Step 2: 4-Phospho-D-erythronate <=> 2-Oxo-3-hydroxy-4-phosphobutanoate. Reaction R04210. No gene is listed for this step.
Step 3: 2-Oxo-3-hydroxy-4-phosphobutanoate <=> O-Phospho-4-hydroxy-L-threonine. O-Phospho-4-hydroxy-L-threonine + 2-Oxoglutarate <=> 2-Oxo-3-hydroxy-4-phosphobutanoate + L-Glutamate (R05085, EC 2.6.1.52). Catalysed by phosphoserine aminotransferase: UC34_06320.
Step 4: O-Phospho-4-hydroxy-L-threonine => 2-Amino-3-oxo-4-phosphonooxybutyrate. O-Phospho-4-hydroxy-L-threonine + NAD+ <=> 2-Amino-3-oxo-4-phosphonooxybutyrate + NADH + H+ (R05681, EC 1.1.1.262). Catalysed by 4-hydroxythreonine-4-phosphate dehydrogenase: UC34_21235.
Step 5: 2-Amino-3-oxo-4-phosphonooxybutyrate => 3-Amino-2-oxopropyl phosphate. 2-Amino-3-oxo-4-phosphonooxybutyrate <=> 3-Amino-2-oxopropyl phosphate + CO2 (R07406, EC 1.1.1.262). Catalysed by 4-hydroxythreonine-4-phosphate dehydrogenase: UC34_21235.
Step 6: 3-Amino-2-oxopropyl phosphate => Pyridoxine phosphate. 3-Amino-2-oxopropyl phosphate + 1-Deoxy-D-xylulose 5-phosphate <=> Pyridoxine phosphate + Orthophosphate + 2 H2O (R05838, EC 2.6.99.2). Catalysed by pyridoxine 5-phosphate synthase: UC34_20170.
Step 7: Pyridoxine phosphate => Pyridoxal phosphate. Pyridoxine phosphate + Oxygen <=> Hydrogen peroxide + Pyridoxal phosphate (R00278, EC 1.4.3.5). Catalysed by pyridoxamine 5'-phosphate oxidase: UC34_17770.

Reaction sequence 22 (genes listed for only part of it):
Step 1: Tetrahydrofolate => 5,10-Methylenetetrahydrofolate. 5,10-Methylenetetrahydrofolate + Glycine + H2O <=> Tetrahydrofolate + L-Serine (R00945, EC 2.1.2.1). Catalysed by glycine hydroxymethyltransferase: glyA (UC34_17155).
Step 2: 5,10-Methylenetetrahydrofolate <=> 5,10-Methenyltetrahydrofolate. 5,10-Methylenetetrahydrofolate + NADP+ <=> 5,10-Methenyltetrahydrofolate + NADPH (R01220, EC 1.5.1.5). Catalysed by methylenetetrahydrofolate dehydrogenase (NADP+) / methenyltetrahydrofolate cyclohydrolase: UC34_09915.
Step 3: 5,10-Methenyltetrahydrofolate <=> 10-Formyltetrahydrofolate. 5,10-Methenyltetrahydrofolate + H2O <=> 10-Formyltetrahydrofolate + H+ (R01655, EC 3.5.4.9). Catalysed by methylenetetrahydrofolate dehydrogenase (NADP+) / methenyltetrahydrofolate cyclohydrolase: UC34_09915.
Step 4: 10-Formyltetrahydrofolate => Tetrahydrofolate. Reaction R00943. No gene is listed for this step.

Further reactions:
- Demethylmenaquinol => Menaquinol. Demethylmenaquinol + S-Adenosyl-L-methionine <=> Menaquinol + S-Adenosyl-L-homocysteine (R09736, EC 2.1.1.163). Catalysed by demethylmenaquinone methyltransferase / 2-methoxy-6-polyprenyl-1,4-benzoquinol methylase: UC34_04340.
- Coproporphyrin III => Fe-coproporphyrin III. Fe-coproporphyrin III + 2 H+ <=> Coproporphyrin III + Fe2+ (R11329, EC 4.99.1.9). Catalysed by protoporphyrin/coproporphyrin ferrochelatase: UC34_19715.
- D-Glucose 1-phosphate => UDP-glucose. UTP + D-Glucose 1-phosphate <=> Diphosphate + UDP-glucose (R00289, EC 2.7.7.9). Catalysed by UTP--glucose-1-phosphate uridylyltransferase: UC34_16065.
- UDP-glucose => UDP-glucuronate. UDP-glucose + H2O + 2 NAD+ <=> UDP-glucuronate + 2 NADH + 2 H+ (R00286, EC 1.1.1.22). Catalysed by UDPglucose 6-dehydrogenase: UC34_06370.
- 3-Aminopropanal => beta-Alanine. 3-Aminopropanal + NAD+ + H2O <=> beta-Alanine + NADH + H+ (R00904, EC 1.2.1.3). Catalysed by aldehyde dehydrogenase (NAD+): UC34_06650, UC34_11385, UC34_17115.
- 8-Amino-7-(carboxyamino)nonanoate => Dethiobiotin. 8-Amino-7-(carboxyamino)nonanoate + ATP <=> Dethiobiotin + ADP + Orthophosphate (R12934, EC 6.3.3.3). Catalysed by dethiobiotin synthetase: UC34_02145.
- Chorismate => 4-Amino-4-deoxychorismate. Chorismate + L-Glutamine <=> 4-Amino-4-deoxychorismate + L-Glutamate (R01716, EC 2.6.1.85). Catalysed by para-aminobenzoate synthetase / 4-amino-4-deoxychorismate lyase: UC34_19680.
- 4-Amino-4-deoxychorismate => 4-Aminobenzoate. 4-Amino-4-deoxychorismate <=> 4-Aminobenzoate + Pyruvate (R05553, EC 4.1.3.38). Catalysed by para-aminobenzoate synthetase / 4-amino-4-deoxychorismate lyase: UC34_19680.
- Phylloquinone => Phylloquinol. Phylloquinone + NADH + H+ <=> Phylloquinol + NAD+ (R03816, EC 1.6.5.2). Catalysed by NAD(P)H dehydrogenase (quinone): UC34_06700, UC34_20700; NAD(P)H dehydrogenase (quinone): UC34_14995, UC34_18950, UC34_25390.
- Heme => Heme O. Heme + H2O + trans,trans-Farnesyl diphosphate <=> Heme O + Diphosphate (R07411, EC 2.5.1.141). Catalysed by heme o synthase: UC34_02760.
- Heme O => Heme A. Heme O + H2O + 2 Acceptor <=> Heme A + 2 Reduced acceptor (R07412, EC 1.17.99.9). Catalysed by heme a synthase: UC34_02755.
- GTP => 7,8-Dihydroneopterin 3'-triphosphate. GTP + H2O <=> 7,8-Dihydroneopterin 3'-triphosphate + Formate (R00424, EC 3.5.4.16). Catalysed by GTP cyclohydrolase IA: UC34_15725; GTP cyclohydrolase IB: UC34_15975.
- 7,8-Dihydroneopterin 3'-triphosphate => 6-Pyruvoyltetrahydropterin. 7,8-Dihydroneopterin 3'-triphosphate <=> 6-Pyruvoyltetrahydropterin + Triphosphate (R04286, EC 4.2.3.12). Catalysed by 6-pyruvoyltetrahydropterin/6-carboxytetrahydropterin synthase: UC34_00915, UC34_01965.
- 4-Methyl-5-(2-phosphooxyethyl)thiazole + 4-Amino-5-hydroxymethyl-2-methylpyrimidine diphosphate => Thiamin monophosphate. 4-Amino-5-hydroxymethyl-2-methylpyrimidine diphosphate + 4-Methyl-5-(2-phosphooxyethyl)thiazole <=> Diphosphate + Thiamin monophosphate (R03223, EC 2.5.1.3). Catalysed by thiamine-phosphate pyrophosphorylase: UC34_22665.
- Menaquinone => Menaquinol. Menaquinone + H+ + NADH <=> Menaquinol + NAD+ (R02964, EC 1.6.5.2). Catalysed by NAD(P)H dehydrogenase (quinone): UC34_06700, UC34_20700; NAD(P)H dehydrogenase (quinone): UC34_14995, UC34_18950, UC34_25390.
- NAD+ => NADP+. ATP + NAD+ <=> ADP + NADP+ (R00104, EC 2.7.1.23). Catalysed by NAD+ kinase: UC34_19730.
- Dihydrofolate <=> Folate. Dihydrofolate + NAD+ <=> Folate + NADH + H+ (R02235, EC 1.5.1.3). Catalysed by dihydrofolate reductase: UC34_08585.
- Folate => Tetrahydrofolate. Tetrahydrofolate + 2 NAD+ <=> Folate + 2 NADH + 2 H+ (R00937, EC 1.5.1.3). Catalysed by dihydrofolate reductase: UC34_08585.
- Tetrahydrofolate <=> THF-L-glutamate. ATP + Tetrahydrofolate + L-Glutamate <=> ADP + Orthophosphate + THF-L-glutamate (R00942, EC 6.3.2.17). Catalysed by dihydrofolate synthase / folylpolyglutamate synthase: UC34_09450.
- Folate => Tetrahydrofolate. Tetrahydrofolate + 2 NADP+ <=> Folate + 2 NADPH + 2 H+ (R00940, EC 1.5.1.3). Catalysed by dihydrofolate reductase: UC34_08585.
- Dihydrofolate <=> Folate. Dihydrofolate + NADP+ <=> Folate + NADPH + H+ (R02236, EC 1.5.1.3). Catalysed by dihydrofolate reductase: UC34_08585.
- 4-Amino-5-hydroxymethyl-2-methylpyrimidine => 4-Amino-2-methyl-5-(phosphooxymethyl)pyrimidine. ATP + 4-Amino-5-hydroxymethyl-2-methylpyrimidine <=> ADP + 4-Amino-2-methyl-5-(phosphooxymethyl)pyrimidine (R03471, EC 2.7.1.49). Catalysed by hydroxymethylpyrimidine/phosphomethylpyrimidine kinase: UC34_10945, UC34_20940.
- Enzyme N6-(dihydrolipoyl)lysine <=> Enzyme N6-(lipoyl)lysine. Enzyme N6-(dihydrolipoyl)lysine + NAD+ <=> Enzyme N6-(lipoyl)lysine + NADH + H+ (R07618, EC 1.8.1.4). Catalysed by dihydrolipoyl dehydrogenase: UC34_09945, UC34_14525.
- Pyridoxal <=> Pyridoxal phosphate. ATP + Pyridoxal <=> ADP + Pyridoxal phosphate (R00174, EC 2.7.1.35). Catalysed by pyridoxine kinase: UC34_10220.
- L-Methionine => S-Adenosyl-L-methionine. Orthophosphate + Diphosphate + S-Adenosyl-L-methionine <=> ATP + L-Methionine + H2O (R00177, EC 2.5.1.6). Catalysed by S-adenosylmethionine synthetase: UC34_01240.
- Nicotinamide => Nicotinate. Nicotinamide + H2O <=> Nicotinate + Ammonia (R01268, EC 3.5.1.19). Catalysed by nicotinamidase/pyrazinamidase: UC34_13740.
- Nicotinate => Nicotinate D-ribonucleotide. Nicotinate D-ribonucleotide + Diphosphate + ADP + Orthophosphate <=> Nicotinate + 5-Phospho-alpha-D-ribose 1-diphosphate + ATP + H2O + H+ (R01724, EC 6.3.4.21). Catalysed by nicotinate phosphoribosyltransferase: UC34_20355.
- Cob(I)alamin => Cobamide coenzyme. ATP + Cob(I)alamin <=> Triphosphate + Cobamide coenzyme (R01492, EC 2.5.1.17). Catalysed by cob(I)alamin adenosyltransferase: UC34_19785; cob(I)alamin adenosyltransferase: UC34_18620.
- Pyridoxine <=> Pyridoxine phosphate. ATP + Pyridoxine <=> ADP + Pyridoxine phosphate (R01909, EC 2.7.1.35). Catalysed by pyridoxine kinase: UC34_10220.
- 3-(4-Hydroxyphenyl)pyruvate => Homogentisate. 3-(4-Hydroxyphenyl)pyruvate + Oxygen <=> Homogentisate + CO2 (R02521, EC 1.13.11.27). Catalysed by 4-hydroxyphenylpyruvate dioxygenase: UC34_03815.
- L-Cysteine => [Enzyme]-S-sulfanylcysteine. [Enzyme]-cysteine + L-Cysteine <=> [Enzyme]-S-sulfanylcysteine + L-Alanine (R07460, EC 2.8.1.7). Catalysed by cysteine desulfurase: UC34_01790, UC34_08870.
- Reduced FMN => Dimethylbenzimidazole. Reduced FMN + Oxygen <=> Dimethylbenzimidazole + D-Erythrose 4-phosphate + H2O (R09083, EC 1.13.11.79). Catalysed by 5,6-dimethylbenzimidazole synthase: UC34_18630.
- 7,8-Dihydrobiopterin => Tetrahydrobiopterin. Tetrahydrobiopterin + NADP+ <=> 7,8-Dihydrobiopterin + NADPH + H+ (R11765, EC 1.5.1.3). Catalysed by dihydrofolate reductase: UC34_08585.
- THF-polyglutamate <=> THF-polyglutamate. ATP + THF-polyglutamate(n) + L-Glutamate <=> ADP + Orthophosphate + THF-polyglutamate(n+1) (R04241, EC 6.3.2.17). Catalysed by dihydrofolate synthase / folylpolyglutamate synthase: UC34_09450.

Name of this pathway: Biosynthesis of cofactors - Pandoraea vervacti
KEGG pathway pve01240

Modules complete in this genome:
- Tetrahydrofolate biosynthesis, GTP => THF (M00126)
- Adenine ribonucleotide biosynthesis, IMP => ADP,ATP (M00049)
- Pyrimidine ribonucleotide biosynthesis, UMP => UDP/UTP,CDP/CTP (M00052)
- NAD biosynthesis, aspartate => quinolinate => NAD (M00115)
- Ubiquinone biosynthesis, prokaryotes, chorismate (+ polyprenyl-PP) => ubiquinol (M00117)
- Glutathione biosynthesis, glutamate => glutathione (M00118)
- Pantothenate biosynthesis, valine/L-aspartate => pantothenate (M00119)
- Coenzyme A biosynthesis, pantothenate => CoA (M00120)
- Cobalamin biosynthesis, cobyrinate a,c-diamide => cobalamin (M00122)
- Biotin biosynthesis, pimeloyl-ACP/CoA => biotin (M00123)
- Lipoic acid biosynthesis, plants and bacteria, octanoyl-ACP => dihydrolipoyl-E2/H (M00881)
- Molybdenum cofactor biosynthesis, GTP => molybdenum cofactor (M00880)
- Cobalamin biosynthesis, aerobic, uroporphyrinogen III => precorrin 2 => cobyrinate a,c-diamide (M00925)
